De Novo Triacylglycerol Biosynthesis TG(15:0/16:1(9Z)/20:2(11Z,14Z)) (SMP0073556, PW074572)

Organism: Bos taurus
Category: Metabolic

Summary
A triglyceride (TG, triacylglycerol, TAG, or triacylglyceride) is an ester derived from glycerol and three fatty acids. Triglycerides are the main constituents of body fat in humans and other animals, as well as vegetable fat. They are also present in the blood to enable the bidirectional transference of adipose fat and blood glucose from the liver, and are a major component of human skin oils (Wikipedia). De novo biosynthesis of triglycerides is also known as the phosphatidic acid pathway, and it is mainly associated with the liver and adipose tissue. All membrane-localized enzymes are coloured dark green in the image. First, dihydroxyacetone phosphate (or glycerone phosphate) from glycolysis is used by the cytosolic enzyme glycerol-3-phosphate dehydrogenase [NAD(+)] to synthesize sn-glycerol 3-phosphate. Second, the mitochondrial outer membrane enzyme glycerol-3-phosphate acyltransferase esterifies an acyl-group to the sn-1 position of sn-glycerol 3-phosphate to form 1-acyl-sn-glycerol 3-phosphate (lysophosphatidic acid or LPA). The next three steps are localized to the endoplasmic reticulum membrane. The enzyme 1-acyl-sn-glycerol-3-phosphate acyltransferase converts LPA into phosphatidic acid (1,2-diacyl-sn-glycerol 3-phosphate) by esterifying an acyl-group to the sn-2 position of the glycerol backbone. Next, magnesium-dependent phosphatidate phosphatase catalyzes the conversion of phosphatidic acid into diacylglycerol. Last, the enzyme diacylglycerol O-acyltransferase synthesizes triacylglycerol from diacylglycerol and a fatty acyl-CoA.

Reactions and transport
1. NADH + Dihydroxyacetone phosphate + Hydrogen Ion => NAD + Glycerol 3-phosphate; catalysed by Glycerol-3-phosphate dehydrogenase [NAD(+)], cytoplasmic (GPD1)
2. Pentadecanoyl-CoA + Glycerol 3-phosphate => Coenzyme A + LPA(15:0/0:0); catalysed by Dihydroxyacetone phosphate acyltransferase (GNPAT)
3. Transport: LPA(15:0/0:0) [Mitochondrial Outer Membrane] => LPA(15:0/0:0) [Endoplasmic Reticulum Membrane]
4. LPA(15:0/0:0) + Palmitoleyl-CoA => Coenzyme A + PA(15:0/16:1(9Z)); catalysed by 1-acyl-sn-glycerol-3-phosphate acyltransferase alpha (AGPAT1)
5. Water + PA(15:0/16:1(9Z)) => DG(15:0/16:1(9Z)/0:0) + Phosphate; catalysed by Lipin 1 (LPIN1)
6. DG(15:0/16:1(9Z)/0:0) + Eicosadienoyl-CoA => TG(15:0/16:1(9Z)/20:2(11Z,14Z)) + Coenzyme A; catalysed by Diacylglycerol O-acyltransferase 1 (DGAT1)

Linked pathways
Glycolysis via Dihydroxyacetone phosphate

Proteins
Glycerol-3-phosphate dehydrogenase [NAD(+)], cytoplasmic (GPD1, Q5EA88); Dihydroxyacetone phosphate acyltransferase (GNPAT, A4IF87); Lipin 1 (LPIN1, E1BPE8); Diacylglycerol O-acyltransferase 1 (DGAT1, Q8MK44); 1-acyl-sn-glycerol-3-phosphate acyltransferase alpha (AGPAT1, Q95JH2)

Metabolites
Coenzyme A; DG(15:0/16:1(9Z)/0:0); Dihydroxyacetone phosphate; Eicosadienoyl-CoA; Glycerol 3-phosphate; Hydrogen Ion; LPA(15:0/0:0); NAD; NADH; PA(15:0/16:1(9Z)); Palmitoleyl-CoA; Pentadecanoyl-CoA; Phosphate; TG(15:0/16:1(9Z)/20:2(11Z,14Z)); Water